One subsystem of 126 (SBRG/bigg_models), a genome-scale metabolic model of an organism or community that the file does not name: 8 reactions and 10 genes.

1. Isocitrate lyase, EC 4.1.3.1
   Isocitrate => Succinate + Glyoxylate  (cytosol)
   Genes: ECBD_4022

2. Malate synthase, EC 2.3.3.9
   Glyoxylate + Acetyl-CoA + H2O => CoA + H+ + L-Malate  (cytosol)
   Genes: ECBD_4023 or ECBD_0763

3. Malic enzyme (NAD), EC 1.1.1.38, 1.1.1.39
   NAD+ + L-Malate => CO2 + Pyruvate + NADH  (cytosol)
   Genes: ECBD_2160

4. Malic enzyme (NADP), EC 1.1.1.40
   NADP+ + L-Malate => NADPH + Pyruvate + CO2  (cytosol)
   Genes: ECBD_1227

5. Inorganic diphosphatase, EC 3.6.1.1
   Diphosphate + H2O => 2 Phosphate + H+  (cytosol)
   Genes: ECBD_0980 or ECBD_3807 or ECBD_1186

6. Inorganic triphosphatase, EC 3.6.1.25
   Inorganic triphosphate + H2O => Phosphate + H+ + Diphosphate  (cytosol)
   Genes: ECBD_1186 or ECBD_0980

7. Phosphoenolpyruvate carboxylase, EC 4.1.1.31
   H2O + Phosphoenolpyruvate + CO2 => Phosphate + Oxaloacetate + H+  (cytosol)
   Genes: ECBD_4068

8. Phosphoenolpyruvate carboxykinase, EC 4.1.1.49
   ATP + Oxaloacetate => ADP + CO2 + Phosphoenolpyruvate  (cytosol)
   Genes: ECBD_0342

Subsystem: Anaplerotic Reactions